Pathway: Metabolic pathways - Populus euphratica (Euphrates poplar) (part 14 of 14)
KEGG pathway peu01100
Organism: Populus euphratica (Euphrates poplar) (Eukaryotes > Plants > Eudicots > Willow family)
Genes are placed on KEGG's reference pathway by orthology. The organism may not use every step.

Further reactions:
  Very-long-chain (3R)-3-hydroxyacyl-CoA <=> Very-long-chain trans-2,3-dehydroacyl-CoA. Very-long-chain (3R)-3-hydroxyacyl-CoA <=> Very-long-chain trans-2,3-dehydroacyl-CoA + H2O (R10827, EC 4.2.1.134). Catalysed by very-long-chain (3R)-3-hydroxyacyl-CoA dehydratase: 105107909, PAS2 (105123808).
  1-Phosphatidyl-1D-myo-inositol 3,5-bisphosphate <=> 1-Phosphatidyl-1D-myo-inositol 5-phosphate. 1-Phosphatidyl-1D-myo-inositol 3,5-bisphosphate + H2O <=> 1-Phosphatidyl-1D-myo-inositol 5-phosphate + Orthophosphate (R10928, EC 3.1.3.95). Catalysed by myotubularin-related protein 1/2: 105115257, MTM2 (105125509).
  (S)-2-Aminobutanoate <=> 2-Oxobutanoate. (S)-2-Aminobutanoate + 2-Oxoglutarate <=> 2-Oxobutanoate + L-Glutamate (R10991, EC 2.6.1.42). Catalysed by branched-chain amino acid aminotransferase: 105109576, 105109590, 105120515, BCAT3.
  (S)-2-Aminobutanoate <=> 2-Oxobutanoate. L-Alanine + 2-Oxobutanoate <=> Pyruvate + (S)-2-Aminobutanoate (R10992, EC 2.6.1.44). Catalysed by alanine-glyoxylate transaminase / (R)-3-amino-2-methylpropionate-pyruvate transaminase: 105110289, PYD4, AGT2.
  (S)-2-Aminobutanoate <=> gamma-L-Glutamyl-L-2-aminobutyrate. ATP + L-Glutamate + (S)-2-Aminobutanoate <=> ADP + Orthophosphate + gamma-L-Glutamyl-L-2-aminobutyrate (R10993, EC 6.3.2.2). Catalysed by glutamate---cysteine ligase: 105124385, 105129052.
  gamma-L-Glutamyl-L-2-aminobutyrate <=> Ophthalmate. ATP + gamma-L-Glutamyl-L-2-aminobutyrate + Glycine <=> ADP + Orthophosphate + Ophthalmate (R10994, EC 6.3.2.3). Catalysed by glutathione synthase: 105124987, 105142812.
  1-Phosphatidyl-1D-myo-inositol 3,5-bisphosphate <=> 1-Phosphatidyl-1D-myo-inositol 3-phosphate. 1-Phosphatidyl-1D-myo-inositol 3,5-bisphosphate + H2O <=> 1-Phosphatidyl-1D-myo-inositol 3-phosphate + Orthophosphate (R12124, EC 3.1.3.-). Catalysed by phosphatidylinositol 3,5-bisphosphate 5-phosphatase: 105110196, 105110596, 105130617, 105134001, 105136318, 105142599.
  Polyprenol <=> Dolichol. Dolichol + NADP+ <=> Polyprenol + NADPH + H+ (R12299, EC 1.3.1.94). Catalysed by 3-oxo-5-alpha-steroid 4-dehydrogenase 3 / polyprenol reductase: 105134491, 105141598.
  Dolichol <=> Dolichyl phosphate. CTP + Dolichol <=> CDP + Dolichyl phosphate (R01018, EC 2.7.1.108). Catalysed by dolichol kinase: 105111193.
  Dolichal <=> ditrans,polycis-Polyprenal. Dolichal + NADP+ <=> ditrans,polycis-Polyprenal + NADPH + H+ (R13444, EC 1.3.1.94). Catalysed by 3-oxo-5-alpha-steroid 4-dehydrogenase 3 / polyprenol reductase: 105134491, 105141598.
  C22972 <=> C22966 + Hexadecanoic acid. C22972 + H2O <=> C22966 + Hexadecanoic acid (R12687, EC 3.-.-.-). Catalysed by GPI inositol-deacylase: 105140193.
  C22966 <=> C22967. C22966 + H2O <=> C22967 + Unsaturated fatty acid (R13395, EC 3.1.1.-). Catalysed by post-GPI attachment to proteins factor 3: 105118544, 105129608.
  Daidzin <=> Daidzein. Daidzin + H2O <=> Daidzein + beta-D-Glucose (R13051, EC 3.2.1.21). Catalysed by beta-glucosidase: 105110914, 105123529, 105131075, 105131604, 105131605; beta-glucosidase: 105108035, 105134834, 105134837, 105134840, 105134841, 105135774, 105138172.
  Acyl-[acyl-carrier protein] + Malonyl-[acyl-carrier protein] <=> 3-Oxoacyl-[acyl-carrier protein] + CO2 + Acyl-carrier protein (R02768, EC 2.3.1.179). Catalysed by 3-oxoacyl-[acyl-carrier-protein] synthase II: 105112240, 105116064, KASI, 105124244, 105127302, 105135946, 105136336.

Other genes on the map:
  105123103: cytochrome b-c1 complex subunit Rieske-4, mitochondrial-like [K00411; EC 7.1.1.8]
  105133776: cytochrome b-c1 complex subunit Rieske-4, mitochondrial-like [K00411; EC 7.1.1.8]
  105108336: cytochrome c1-2, heme protein, mitochondrial-like [K00413]
  105113000: cytochrome c1-2, heme protein, mitochondrial [K00413]
  105138461: cytochrome b-c1 complex subunit 6-like [K00416]
  105138462: cytochrome b-c1 complex subunit 6-like isoform X1 [K00416]
  105139521: uncharacterized protein LOC105139521 [K00416]
  105122385: cytochrome b-c1 complex subunit 7-2-like [K00417]
  105127072: cytochrome b-c1 complex subunit 7-2 isoform X1 [K00417]
  105111848: cytochrome b-c1 complex subunit 9 [K00419]
  105139618: cytochrome b-c1 complex subunit 9-like [K00419]
  105109371: ATPase 8, plasma membrane-type-like [K01535; EC 7.1.2.1]
  105115501: LOW QUALITY PROTEIN: plasma membrane ATPase 4 [K01535; EC 7.1.2.1]
  105119001: plasma membrane ATPase-like [K01535; EC 7.1.2.1]
  105121134: ATPase 8, plasma membrane-type-like [K01535; EC 7.1.2.1]
  105122949: plasma membrane ATPase-like [K01535; EC 7.1.2.1]
  105128640: ATPase 11, plasma membrane-type-like [K01535; EC 7.1.2.1]
  105130509: plasma membrane ATPase 4-like [K01535; EC 7.1.2.1]
  HA7 (105130902): plasma membrane ATPase 1 [K01535; EC 7.1.2.1]
  105130907: ATPase 11, plasma membrane-type-like [K01535; EC 7.1.2.1]
  105131946: ATPase 8, plasma membrane-type [K01535; EC 7.1.2.1]
  105132614: plasma membrane ATPase 4-like [K01535; EC 7.1.2.1]
  105133281: ATPase 10, plasma membrane-type-like [K01535; EC 7.1.2.1]
  105138269: ATPase 11, plasma membrane-type [K01535; EC 7.1.2.1]
  105139263: LOW QUALITY PROTEIN: plasma membrane ATPase 4 [K01535; EC 7.1.2.1]
  105140044: plasma membrane ATPase 4 isoform X1 [K01535; EC 7.1.2.1]
  105142626: ATPase 10, plasma membrane-type-like [K01535; EC 7.1.2.1]
  atpI (20160418): ATP synthase CF0 subunit IV [K02108]
  105134033: ATP synthase subunit b', chloroplastic-like [K02109]
  atpF (20160416): ATP synthase CF0 subunit I [K02109]
  atpH (20160417): ATP synthase CF0 subunit III [K02110]
  atpA (20160415): ATP synthase CF1 alpha subunit [K02111; EC 7.1.2.2, 7.2.2.1]
  atpB (20160451): ATP synthase CF1 beta subunit [K02112; EC 7.1.2.2, 7.2.2.1]
  105109485: ATP synthase delta chain, chloroplastic-like [K02113]
  105135153: ATP synthase delta chain, chloroplastic-like [K02113]
  105135535: ATP synthase delta chain, chloroplastic [K02113]
  atpE (20160450): ATP synthase CF1 epsilon subunit [K02114]
  105108180: ATP synthase gamma chain, chloroplastic-like [K02115]
  ATPC1 (105134793): ATP synthase gamma chain, chloroplastic [K02115]
  105138833: ATP synthase subunit alpha, mitochondrial [K02132]
  105119519: ATP synthase subunit beta, mitochondrial-like [K02133; EC 7.1.2.2]
  105124531: ATP synthase subunit beta, mitochondrial-like [K02133; EC 7.1.2.2]
  105135509: ATP synthase subunit beta, mitochondrial [K02133; EC 7.1.2.2]
  105130968: ATP synthase subunit delta', mitochondrial-like [K02134]
  105131459: ATP synthase subunit delta', mitochondrial-like [K02134]
  105131651: ATP synthase subunit epsilon, mitochondrial-like [K02135]
  105141105: ATP synthase subunit epsilon, mitochondrial [K02135]
  105112546: ATP synthase subunit gamma, mitochondrial-like [K02136]
  105117333: ATP synthase subunit gamma, mitochondrial-like [K02136]
  105119861: ATP synthase subunit gamma, mitochondrial-like [K02136]
  ATP5 (105126303): ATP synthase subunit O, mitochondrial [K02137]
  105121981: ATP synthase subunit d, mitochondrial-like [K02138]
  105127420: ATP synthase subunit d, mitochondrial-like [K02138]
  105130812: ATP synthase subunit d, mitochondrial-like [K02138]
  105114735: uncharacterized protein LOC105114735 [K02140]
  105122222: uncharacterized protein LOC105122222 [K02140]
  105122223: uncharacterized protein LOC105122223 [K02140]
  105139639: V-type proton ATPase subunit H isoform X1 [K02144]
  VHA-A (105131676): V-type proton ATPase catalytic subunit A [K02145; EC 7.1.2.2]
  105141136: V-type proton ATPase catalytic subunit A [K02145; EC 7.1.2.2]
  105111431: V-type proton ATPase subunit d2 [K02146]
  105140588: V-type proton ATPase subunit B 2 isoform X1 [K02147]
  105141193: V-type proton ATPase subunit B 2 isoform X1 [K02147]
  105109075: V-type proton ATPase subunit C [K02148]
  105140606: V-type proton ATPase subunit C-like isoform X1 [K02148]
  105110552: V-type proton ATPase subunit D [K02149]
  105107274: V-type proton ATPase subunit E-like isoform X1 [K02150]
  105108871: V-type proton ATPase subunit E2-like [K02150]
  105132572: V-type proton ATPase subunit E-like [K02150]
  105135323: V-type proton ATPase subunit E-like [K02150]
  105138126: V-type proton ATPase subunit F [K02151]
  105108466: V-type proton ATPase subunit G-like [K02152]
  VATG3 (105110599): V-type proton ATPase subunit G3 [K02152]
  105130781: V-type proton ATPase subunit G 1-like [K02152]
  105137156: V-type proton ATPase subunit G 1-like [K02152]
  105113223: V-type proton ATPase subunit e1 [K02153]
  105141861: V-type proton ATPase subunit e1 [K02153]
  105128812: V-type proton ATPase subunit a2-like isoform X1 [K02154]
  105134461: V-type proton ATPase subunit a3-like [K02154]
  105140150: V-type proton ATPase subunit a2-like [K02154]
  VHA-A2 (105141975): V-type proton ATPase subunit a3 [K02154]
  105126683: V-type proton ATPase subunit c2-like [K02155]
  105127793: V-type proton ATPase 16 kDa proteolipid subunit [K02155]
  105128826: V-type proton ATPase subunit c2 [K02155]
  105134489: V-type proton ATPase subunit c1 [K02155]
  105140138: V-type proton ATPase 16 kDa proteolipid subunit [K02155]
  105141640: V-type proton ATPase subunit c1 [K02155]
  105127208: cytochrome c oxidase assembly protein COX11, mitochondrial isoform X1 [K02258]
  105111089: cytochrome c oxidase copper chaperone 1 [K02260]
  105138839: cytochrome c oxidase subunit 2 [K02261]
  105133383: putative cytochrome c oxidase subunit 5b-like [K02265]
  105136397: cytochrome c oxidase subunit 5b-1, mitochondrial [K02265]
  105123786: cytochrome c oxidase subunit 6a, mitochondrial [K02266]
  105114653: cytochrome c oxidase subunit 6b-1-like [K02267]
  105118807: cytochrome c oxidase subunit 6b-2 [K02267]
  105120321: cytochrome c oxidase subunit 6b-1-like [K02267]
  105121240: cytochrome c oxidase subunit 6b-2 [K02267]
  petA (20160457): cytochrome f [K02634]
  105121685: cytochrome b6 [K02635]
  petB (20160476): cytochrome b6 [K02635]
  petD (20160477): cytochrome b6/f complex subunit IV [K02637]
  105109922: plastocyanin A, chloroplastic [K02638]
  105132910: plastocyanin B, chloroplastic [K02638]
  105108348: ferredoxin, root R-B1-like [K02639]
  105112808: ferredoxin, root R-B1-like [K02639]
  105114523: ferredoxin-A-like [K02639]
  105123567: ferredoxin, root R-B2 [K02639]
  105125444: ferredoxin-3, chloroplastic-like isoform X1 [K02639]
  105127113: ferredoxin, root R-B2-like [K02639]
  FDC2 (105128298): ferredoxin isoform X1 [K02639]
  105128366: ferredoxin-like [K02639]
  105131546: ferredoxin, root R-B1-like [K02639]
  105136276: ferredoxin-like [K02639]
  105138558: ferredoxin, root R-B1 [K02639]
  petG (20160463): cytochrome b6/f complex subunit V [K02640]
  105115376: ferredoxin--NADP reductase, leaf isozyme, chloroplastic-like [K02641; EC 1.18.1.2]
  105120109: ferredoxin--NADP reductase, root isozyme 1, chloroplastic-like [K02641; EC 1.18.1.2]
  105135612: ferredoxin--NADP reductase, root isozyme, chloroplastic-like [K02641; EC 1.18.1.2]
  FNR1 (105138711): ferredoxin--NADP reductase, leaf isozyme, chloroplastic [K02641; EC 1.18.1.2]
  105119417: photosystem I reaction center subunit II, chloroplastic-like [K02692]
  105123586: photosystem I reaction center subunit II, chloroplastic-like [K02692]
  105126943: photosystem I reaction center subunit II, chloroplastic-like [K02692]
  PSAE-1 (105125669): photosystem I reaction center subunit IV A, chloroplastic-like [K02693]
  105116119: photosystem I reaction center subunit III, chloroplastic-like [K02694]
  105127236: photosystem I reaction center subunit III, chloroplastic-like [K02694]
  105115361: photosystem I reaction center subunit VI, chloroplastic-like [K02695]
  psaI (20160454): photosystem I subunit VIII [K02696]
  psaJ (20160466): photosystem I subunit IX [K02697]
  105134021: photosystem I reaction center subunit psaK, chloroplastic-like [K02698]
  105136157: photosystem I reaction center subunit psaK, chloroplastic [K02698]
  PSAL (105114686): photosystem I reaction center subunit XI, chloroplastic [K02699]
  105118949: photosystem I reaction center subunit XI, chloroplastic-like [K02699]
  105125805: photosystem I reaction center subunit XI, chloroplastic [K02699]
  105124569: photosystem I reaction center subunit N, chloroplastic-like isoform X1 [K02701]
  105130395: photosystem I reaction center subunit N, chloroplastic-like [K02701]
  psbB (20160473): PsbB [K02704]
  psbC (20160431): photosystem II CP43 chlorophyll apoprotein [K02705]
  psbE (20160461): photosystem II cytochrome b559 alpha subunit [K02707]
  psbF (20160460): photosystem II cytochrome b559 beta subunit [K02708]
  psbH (20160475): photosystem II phosphoprotein [K02709]
  psbI (20160412): photosystem II protein I [K02710]
  psbJ (20160458): photosystem II protein J [K02711]
  psbK (20160411): photosystem II protein K [K02712]
  psbL (20160459): photosystem II protein L [K02713]
  psbM (20160425): photosystem II protein M [K02714]
  105111056: oxygen-evolving enhancer protein 1, chloroplastic [K02716]
  105126501: oxygen-evolving enhancer protein 1, chloroplastic [K02716]
  105126884: oxygen-evolving enhancer protein 2, chloroplastic-like [K02717]
  PPL1 (105127497): psbP-like protein 1, chloroplastic [K02717]
  105131463: oxygen-evolving enhancer protein 2, chloroplastic-like [K02717]
  psbT (20160471): photosystem II protein T [K02718]
  105126775: photosystem II reaction center W protein, chloroplastic-like [K02721]
  PSBW (105138111): photosystem II reaction center W protein, chloroplastic isoform X1 [K02721]
  105129304: photosystem II core complex proteins psbY, chloroplastic-like [K02723]
  105138058: photosystem II core complex proteins psbY, chloroplastic-like [K02723]
  lhbA (20160433): LhbA [K02724]
  105111258: photosystem II 10 kDa polypeptide, chloroplastic [K03541]
  105130097: photosystem II 10 kDa polypeptide, chloroplastic-like [K03541]
  105130098: photosystem II 10 kDa polypeptide, chloroplastic-like [K03541]
  NPQ4 (105127803): photosystem II 22 kDa protein, chloroplastic [K03542]
  105119450: V-type proton ATPase subunit c''2-like [K03661]
  105122369: V-type proton ATPase subunit c''2-like [K03661]
  105127086: V-type proton ATPase subunit c''2 [K03661]
  petN (20160424): cytochrome b6/f complex subunit VIII [K03689]
  105108508: external alternative NAD(P)H-ubiquinone oxidoreductase B2, mitochondrial-like [K03885; EC 1.6.5.9]
  105128104: internal alternative NAD(P)H-ubiquinone oxidoreductase A1, mitochondrial-like isoform X1 [K03885; EC 1.6.5.9]
  105131038: internal alternative NAD(P)H-ubiquinone oxidoreductase A2, mitochondrial-like [K03885; EC 1.6.5.9]
  105138767: internal alternative NAD(P)H-ubiquinone oxidoreductase A1, mitochondrial-like [K03885; EC 1.6.5.9]
  105138785: external alternative NAD(P)H-ubiquinone oxidoreductase B2, mitochondrial-like [K03885; EC 1.6.5.9]
  NDB1 (105142499): external alternative NAD(P)H-ubiquinone oxidoreductase B1, mitochondrial [K03885; EC 1.6.5.9]
  105142500: external alternative NAD(P)H-ubiquinone oxidoreductase B2, mitochondrial-like [K03885; EC 1.6.5.9]
  105142501: external alternative NAD(P)H-ubiquinone oxidoreductase B4, mitochondrial-like isoform X1 [K03885; EC 1.6.5.9]
  105116409: NADH dehydrogenase [ubiquinone] iron-sulfur protein 4, mitochondrial-like [K03937]
  105117696: NADH dehydrogenase [ubiquinone] iron-sulfur protein 4, mitochondrial-like [K03937]
  105120551: NADH dehydrogenase [ubiquinone] iron-sulfur protein 4, mitochondrial-like [K03937]
  FRO1 (105130465): NADH dehydrogenase [ubiquinone] iron-sulfur protein 4, mitochondrial [K03937]
  105115863: uncharacterized protein LOC105115863 [K03938]
  105131994: NADH dehydrogenase [ubiquinone] iron-sulfur protein 5-B [K03938]
  105112939: NADH dehydrogenase [ubiquinone] iron-sulfur protein 6, mitochondrial [K03939]
  105112301: NADH dehydrogenase [ubiquinone] 1 alpha subcomplex subunit 1 [K03945]
  105110846: NADH dehydrogenase [ubiquinone] 1 alpha subcomplex subunit 2-like isoform X1 [K03946]
  105123133: NADH dehydrogenase [ubiquinone] 1 alpha subcomplex subunit 2-like [K03946]
  105133194: probable NADH dehydrogenase [ubiquinone] 1 alpha subcomplex subunit 5, mitochondrial [K03949]
  105140778: probable NADH dehydrogenase [ubiquinone] 1 alpha subcomplex subunit 5, mitochondrial isoform X1 [K03949]
  105108120: LOW QUALITY PROTEIN: NADH dehydrogenase [ubiquinone] 1 alpha subcomplex subunit 6 [K03950]
  105115731: NADH dehydrogenase [ubiquinone] 1 alpha subcomplex subunit 8-B [K03952]
  105132432: NADH dehydrogenase [ubiquinone] 1 alpha subcomplex subunit 8-B-like [K03952]
  105125650: NADH dehydrogenase [ubiquinone] 1 alpha subcomplex subunit 9, mitochondrial [K03953]
  105109368: acyl carrier protein 3, mitochondrial-like [K03955]
  105112882: acyl carrier protein 2, mitochondrial-like [K03955]
  105113579: acyl carrier protein 2, mitochondrial-like [K03955]
  105114576: acyl carrier protein 2, mitochondrial-like [K03955]
  105120707: acyl carrier protein 1, mitochondrial-like [K03955]
  105130738: acyl carrier protein 1, mitochondrial-like [K03955]
  105123699: NADH dehydrogenase [ubiquinone] 1 beta subcomplex subunit 7-like [K03963]
  105126012: NADH dehydrogenase [ubiquinone] 1 beta subcomplex subunit 7-like [K03963]
  105134484: NADH dehydrogenase [ubiquinone] 1 beta subcomplex subunit 9-like [K03965]
  CIB22 (105141689): NADH dehydrogenase [ubiquinone] 1 beta subcomplex subunit 9 [K03965]
  105111749: NADH dehydrogenase [ubiquinone] 1 beta subcomplex subunit 10-B-like [K03966]
  105118517: NADH dehydrogenase [ubiquinone] 1 beta subcomplex subunit 10-B-like [K03966]
  105109964: glycosylphosphatidylinositol anchor attachment 1 protein [K05289]
  105109803: putative GPI-anchor transamidase [K05290]
  105125755: GPI transamidase component PIG-S [K05291]
  105115536: GPI transamidase component PIG-T-like [K05292]
  105129011: phosphatidylinositol glycan anchor biosynthesis class U protein isoform X1 [K05293]
  105111509: cytochrome c-like [K08738]
  105115347: cytochrome c isoform X1 [K08738]
  105130659: cytochrome c [K08738]
  105130660: cytochrome c-like [K08738]
  105107353: oxygen-evolving enhancer protein 3-2, chloroplastic-like isoform X1 [K08901]
  105110155: oxygen-evolving enhancer protein 3-2, chloroplastic-like [K08901]
  105116713: oxygen-evolving enhancer protein 3-2, chloroplastic-like [K08901]
  PNSL3 (105142374): psbQ-like protein 2, chloroplastic [K08901]
  105126890: photosystem II repair protein PSB27-H1, chloroplastic-like [K08902]
  105131469: photosystem II repair protein PSB27-H1, chloroplastic-like [K08902]
  PSB28 (105125645): photosystem II reaction center PSB28 protein, chloroplastic [K08903]
  105107955: photosystem I reaction center subunit V, chloroplastic-like [K08905]
  105112861: photosystem I reaction center subunit V, chloroplastic-like [K08905]
  CYTC6A (105107836): cytochrome c6, chloroplastic [K08906]
  105130791: chlorophyll a-b binding protein 6, chloroplastic [K08907]
  105137087: chlorophyll a-b binding protein 6, chloroplastic-like [K08907]
  105109202: chlorophyll a-b binding protein 7, chloroplastic [K08908]
  105123016: chlorophyll a-b binding protein 7, chloroplastic-like [K08908]
  105133700: chlorophyll a-b binding protein 7, chloroplastic-like [K08908]
  LHCA6 (105136351): chlorophyll a-b binding protein, chloroplastic [K08908]
  LHCA3 (105113643): chlorophyll a-b binding protein 8, chloroplastic [K08909]
  LHCA4 (105141610): chlorophyll a-b binding protein P4, chloroplastic [K08910]
  LHCA5 (105129535): chlorophyll a-b binding protein 4, chloroplastic [K08911]
  105109969: chlorophyll a-b binding protein of LHCII type 1-like [K08912]
  105116063: chlorophyll a-b binding protein of LHCII type 1-like [K08912]
  105119924: chlorophyll a-b binding protein of LHCII type 1-like [K08912]
  105140098: chlorophyll a-b binding protein of LHCII type 1 [K08912]
  105140099: chlorophyll a-b binding protein of LHCII type 1-like [K08912]
  105111673: chlorophyll a-b binding protein 151, chloroplastic-like [K08913]
  105135919: chlorophyll a-b binding protein 5, chloroplastic [K08913]
  105135951: chlorophyll a-b binding protein 151, chloroplastic-like [K08913]
  105129151: chlorophyll a-b binding protein 13, chloroplastic-like [K08914]
  LHCB3 (105139690): chlorophyll a-b binding protein 13, chloroplastic [K08914]
  105118471: chlorophyll a-b binding protein CP29.1, chloroplastic-like isoform X1 [K08915]
  LHCB4.1 (105121948): chlorophyll a-b binding protein CP29.2, chloroplastic [K08915]
  LHCB4.3 (105138947): chlorophyll a-b binding protein CP29.3, chloroplastic [K08915]
  105141792: chlorophyll a-b binding protein CP29.1, chloroplastic [K08915]
  105111517: chlorophyll a-b binding protein CP24 10A, chloroplastic-like [K08917]
  105113472: chlorophyll a-b binding protein CP24 10A, chloroplastic-like [K08917]
  105118859: chlorophyll a-b binding protein CP24 10A, chloroplastic-like [K08917]
  105111221: omega-6 fatty acid desaturase, endoplasmic reticulum isozyme 2-like [K10256; EC 1.14.19.6, 1.14.19.22]
  105131774: omega-6 fatty acid desaturase, endoplasmic reticulum isozyme 2 [K10256; EC 1.14.19.6, 1.14.19.22]
  105134978: omega-6 fatty acid desaturase, endoplasmic reticulum isozyme 2-like [K10256; EC 1.14.19.6, 1.14.19.22]
  105134979: omega-6 fatty acid desaturase, endoplasmic reticulum isozyme 2-like [K10256; EC 1.14.19.6, 1.14.19.22]
  105134982: omega-6 fatty acid desaturase, endoplasmic reticulum isozyme 1-like [K10256; EC 1.14.19.6, 1.14.19.22]
  105116441: probable NADH dehydrogenase [ubiquinone] 1 alpha subcomplex subunit 12 [K11352]
  105109221: NADH dehydrogenase [ubiquinone] 1 alpha subcomplex subunit 13-A-like [K11353]
  105122992: NADH dehydrogenase [ubiquinone] 1 alpha subcomplex subunit 13-A [K11353]
  105137178: chlorophyll a-b binding protein 5, chloroplastic isoform X1 [K14172]
  105110867: photosystem I subunit O-like [K14332]
  105112550: photosystem I subunit O-like [K14332]
  105110615: alpha-(1,4)-fucosyltransferase-like isoform X1 [K14412; EC 2.4.1.65]
  105117419: beta-1,3-galactosyltransferase 15-like [K14413; EC 2.4.1.-]
  105120591: beta-1,3-galactosyltransferase 15-like isoform X1 [K14413; EC 2.4.1.-]
  105114093: probable isoprenylcysteine alpha-carbonyl methylesterase ICMEL1 isoform X1 [K15889; EC 3.1.1.-]
  105123336: isoprenylcysteine alpha-carbonyl methylesterase ICME-like [K15889; EC 3.1.1.-]
  105141296: isoprenylcysteine alpha-carbonyl methylesterase ICME-like isoform X1 [K15889; EC 3.1.1.-]
  105125232: putative membrane-bound O-acyltransferase C24H6.01c [K25162]

Modules complete in this genome:
  Lysine biosynthesis, DAP aminotransferase pathway, aspartate => lysine (M00527)
  Tocopherol/tocotorienol biosynthesis, homogentisate + phytyl/geranylgeranyl-PP => tocopherol/tocotorienol (M00112)
  Jasmonic acid biosynthesis (M00113)
  Valine/isoleucine biosynthesis, pyruvate => valine / 2-oxobutanoate => isoleucine (M00019)
  Serine biosynthesis, glycerate-3P => serine (M00020)
  Cysteine biosynthesis, serine => cysteine (M00021)
  Shikimate pathway, phosphoenolpyruvate + erythrose-4P => chorismate (M00022)
  Tryptophan biosynthesis, chorismate => tryptophan (M00023)
  GABA (gamma-Aminobutyrate) shunt (M00027)
  Riboflavin biosynthesis, plants and bacteria, GTP => riboflavin/FMN/FAD (M00125)
  Tetrahydrofolate biosynthesis, GTP => THF (M00126)
  Ethylene biosynthesis, methionine => ethylene (M00368)
  C10-C20 isoprenoid biosynthesis, bacteria (M00364)
  C10-C20 isoprenoid biosynthesis, plants (M00366)
  Histidine biosynthesis, PRPP => histidine (M00026)
  Ornithine biosynthesis, glutamate => ornithine (M00028)
  Pyrimidine degradation, uracil => beta-alanine, thymine => 3-aminoisobutanoate (M00046)
  De novo purine biosynthesis, PRPP + glutamine => IMP (M00048)
  Adenine ribonucleotide biosynthesis, IMP => ADP,ATP (M00049)
  Pyrimidine ribonucleotide biosynthesis, UMP => UDP/UTP,CDP/CTP (M00052)
  Inositol phosphate metabolism, Ins(1,3,4)P3 => phytate (M00132)
  Polyamine biosynthesis, arginine => ornithine => putrescine (M00134)
  Deoxyribonucleotide biosynthesis, ADP/GDP/CDP/UDP => dATP/dGTP/dCTP/dUTP (M00053)
  Methionine salvage pathway (M00034)
  Leucine degradation, leucine => acetoacetate + acetyl-CoA (M00036)
  Tyrosine biosynthesis, chorismate => arogenate => tyrosine (M00040)
  beta-Oxidation, acyl-CoA synthesis (M00086)
  Flavanone biosynthesis, phenylalanine => naringenin (M00137)
  Flavonoid biosynthesis, naringenin => pelargonidin (M00138)
  N-glycan precursor biosynthesis (M00055)
  Monolignol biosynthesis, phenylalanine/tyrosine => monolignol (M00039)
  Tyrosine degradation, tyrosine => homogentisate (M00044)
  Castasterone biosynthesis, plants, campesterol => castasterone (M00371)
  NAD(P)H:quinone oxidoreductase, chloroplasts and cyanobacteria (M00145)
  Citrate cycle, first carbon oxidation, oxaloacetate => 2-oxoglutarate (M00010)
  Glyoxylate cycle (M00012)
  Glycolysis, core module involving three-carbon compounds (M00002)
  Gluconeogenesis, oxaloacetate => fructose-6P (M00003)
  Pentose phosphate pathway (Pentose phosphate cycle) (M00004)
  PRPP biosynthesis, ribose-5P => PRPP (M00005)
  Pentose phosphate pathway, oxidative phase, glucose-6P => ribulose-5P (M00006)
  Glycolysis (Embden-Meyerhof pathway), glucose => pyruvate (M00001)
  Abscisic acid biosynthesis, plants, 9'-cis-neoxanthin/9-cis-violaxanthin => abscisic acid (M00372)
  Ascorbate biosynthesis, plants, fructose-6P => ascorbate (M00114)
  NAD biosynthesis, aspartate => quinolinate => NAD (M00115)
  Glutathione biosynthesis, glutamate => glutathione (M00118)
  Fatty acid elongation in endoplasmic reticulum (M00415)
  Pentose phosphate pathway, non-oxidative phase, fructose-6P => ribose-5P (M00007)
  Proline biosynthesis, glutamate => proline (M00015)
  Methionine biosynthesis, aspartate => homoserine => methionine (M00017)
  Threonine biosynthesis, aspartate => homoserine => threonine (M00018)
  Heme biosynthesis, plants and bacteria, glutamate => heme (M00121)
  Biotin biosynthesis, pimeloyl-ACP/CoA => biotin (M00123)
  C5 isoprenoid biosynthesis, mevalonate pathway (M00095)
  C5 isoprenoid biosynthesis, non-mevalonate pathway (M00096)
  Lycopene biosynthesis, geranylgeranyl-PP => lycopene (M00097)
  Acylglycerol degradation (M00098)
  Sphingosine biosynthesis (M00099)
  Sphingosine degradation (M00100)
  C4-dicarboxylic acid cycle, phosphoenolpyruvate carboxykinase type (M00170)
  C4-dicarboxylic acid cycle, NAD - malic enzyme type (M00171)
  C4-dicarboxylic acid cycle, NADP - malic enzyme type (M00172)
  UDP-Glc biosynthesis, Glc => UDP-Glc (M00549)
  Betaine biosynthesis, choline => betaine (M00555)
  Glycine cleavage system (M00621)
  Assimilatory nitrate reduction, nitrate => ammonia (M00531)
  Photorespiration (M00532)
  N-glycosylation by oligosaccharyltransferase (M00072)
  N-glycan precursor trimming (M00073)
  Isoleucine biosynthesis, threonine => 2-oxobutanoate => isoleucine (M00570)
  F-type ATPase, prokaryotes and chloroplasts (M00157)
  Leucine biosynthesis, 2-oxoisovalerate => 2-oxoisocaproate (M00432)
  Pectin degradation (M00081)
  Fatty acid biosynthesis, initiation (M00082)
  Fatty acid biosynthesis, elongation (M00083)
  Photosystem II (M00161)
  CAM (Crassulacean acid metabolism), dark (M00168)
  Pyruvate oxidation, pyruvate => acetyl-CoA (M00307)
  beta-Oxidation (M00087)
  Triacylglycerol biosynthesis (M00089)
  Phosphatidylethanolamine (PE) biosynthesis, ethanolamine => PE (M00092)
  Ceramide biosynthesis (M00094)
  Photosystem I (M00163)
  Reductive pentose phosphate cycle (Calvin cycle) (M00165)
  CAM (Crassulacean acid metabolism), light (M00169)
  Arginine biosynthesis, ornithine => arginine (M00844)
  Glycogen biosynthesis, glucose-1P => glycogen/starch (M00854)
  Lipoic acid biosynthesis, plants and bacteria, octanoyl-ACP => dihydrolipoyl-E2/H (M00881)
  Lipoic acid biosynthesis, eukaryotes, octanoyl-ACP => dihydrolipoyl-H (M00882)
  Molybdenum cofactor biosynthesis, GTP => molybdenum cofactor (M00880)
  UDP-GlcNAc biosynthesis, eukaryotes, Fru-6P => UDP-GlcNAc (M00892)
  Phenylalanine biosynthesis, chorismate => arogenate => phenylalanine (M00910)
  Pyrimidine deoxyribonucleotide biosynthesis, UDP => dTTP (M00938)
  Gibberellin A12 biosynthesis, plants, GAPP => GA12 (M00927)
  Proline degradation, proline => glutamate (M00970)
  Proline metabolism (M00972)
  Phytosterol biosynthesis, squalene 2,3-epoxide => campesterol/sitosterol (M00917)
  Phylloquinone biosynthesis, chorismate (+ phytyl-PP) => phylloquinol (M00932)
  Plastoquinone biosynthesis, homogentisate + solanesyl-PP => plastoquinol (M00933)
  Pyridoxal phosphate biosynthesis, R5P + glyceraldehyde-3P + glutamine => pyridoxal-P (M00916)
  Thiamine biosynthesis, plants, AIR (+ NAD+) => TMP/thiamine/TPP (M00897)
  Thiamine salvage pathway, HMP/HET => TMP (M00899)
  Gibberellin A4/A1 biosynthesis, plants, GA12/GA53 => GA4/GA1 (M00928)
  UDP-L-Ara biosynthesis, L-Ala => UDP-L-Ala (M00998)
  GDP-L-Fuc biosynthesis, GDP-Man => GDP-L-Fuc (M01016)
  UDP-Xyl/L-Ara biosynthesis, UDP-Glc => UDP-Xyl => UDP-L-Ala (M00997)
  Lutein biosynthesis, plants, lycopene => lutein (M01040)
  UDP-GlcA/GalA biosynthesis, UDP-Glc => UDP-GlcA => UDP-GalA (M00999)
  Sulfoquinovosyldiacylglycerol (SQDG) biosynthesis, glucose-1P => SQDG (M01048)
  UDP-L-Rha biosynthesis, UDP-Glc => UDP-L-Rha (M01021)
  UDP-GlcA biosynthesis, myo-inositol => GlcA => UDP-GlcA (M00994)
  Xanthophyll cycle (M01046)
  UDP-GlcNAc biosynthesis, GlcNAc => UDP-GlcNAc (M01003)
  GDP-Man biosynthesis, Man => GDP-Man (M01015)
  Assimilatory sulfate reduction, plants, sulfate => H2S (M00987)
  Zeaxanthin biosynthesis, lycopene => beta-carotene => zeaxanthin (M01045)
  GDP-L-Fuc biosynthesis, L-Fuc => GDP-L-Fuc (M01001)
  GDP-Man biosynthesis, Fru-6P => GDP-Man (M01000)

Related pathways:
  Glycolysis / Gluconeogenesis; Citrate cycle (TCA cycle); Pentose phosphate pathway; Pentose and glucuronate interconversions; Fructose and mannose metabolism; Galactose metabolism; Ascorbate and aldarate metabolism; Fatty acid biosynthesis; Fatty acid elongation; Fatty acid degradation; Cutin, suberine and wax biosynthesis; Steroid biosynthesis; Ubiquinone and other terpenoid-quinone biosynthesis; Oxidative phosphorylation; Photosynthesis; Photosynthesis - antenna proteins; Arginine biosynthesis; Purine metabolism; Caffeine metabolism; Pyrimidine metabolism; Alanine, aspartate and glutamate metabolism; Glycine, serine and threonine metabolism; Monobactam biosynthesis; Cysteine and methionine metabolism; Valine, leucine and isoleucine degradation; Valine, leucine and isoleucine biosynthesis; Lysine biosynthesis; Lysine degradation; Arginine and proline metabolism; Histidine metabolism; Tyrosine metabolism; Phenylalanine metabolism; Tryptophan metabolism; Phenylalanine, tyrosine and tryptophan biosynthesis; beta-Alanine metabolism; Taurine and hypotaurine metabolism; Phosphonate and phosphinate metabolism; Selenocompound metabolism; Cyanoamino acid metabolism; D-Amino acid metabolism; Glutathione metabolism; Starch and sucrose metabolism; N-Glycan biosynthesis; Other glycan degradation; Various types of N-glycan biosynthesis; Other types of O-glycan biosynthesis; Amino sugar and nucleotide sugar metabolism; Glycosaminoglycan degradation; Exopolysaccharide biosynthesis; Glycerolipid metabolism; Inositol phosphate metabolism; Glycosylphosphatidylinositol (GPI)-anchor biosynthesis; Glycerophospholipid metabolism; Ether lipid metabolism; Arachidonic acid metabolism; Linoleic acid metabolism; alpha-Linolenic acid metabolism; Sphingolipid metabolism; Glycosphingolipid biosynthesis - lacto and neolacto series; Glycosphingolipid biosynthesis - globo and isoglobo series; Glycosphingolipid biosynthesis - ganglio series; Pyruvate metabolism; Glyoxylate and dicarboxylate metabolism; Propanoate metabolism; Butanoate metabolism; C5-Branched dibasic acid metabolism; One carbon pool by folate; Carbon fixation by Calvin cycle; Thiamine metabolism; Riboflavin metabolism; Vitamin B6 metabolism; Nicotinate and nicotinamide metabolism; Pantothenate and CoA biosynthesis; Biotin metabolism; Lipoic acid metabolism; Folate biosynthesis; Porphyrin metabolism; Terpenoid backbone biosynthesis; Monoterpenoid biosynthesis; Diterpenoid biosynthesis; Brassinosteroid biosynthesis; Carotenoid biosynthesis; Zeatin biosynthesis; Sesquiterpenoid and triterpenoid biosynthesis; Nitrogen metabolism; Sulfur metabolism; Phenylpropanoid biosynthesis; Flavonoid biosynthesis; Anthocyanin biosynthesis; Isoflavonoid biosynthesis; Flavone and flavonol biosynthesis; Isoquinoline alkaloid biosynthesis; Tropane, piperidine and pyridine alkaloid biosynthesis; Betalain biosynthesis; Glucosinolate biosynthesis; Biosynthesis of various plant secondary metabolites; Biosynthesis of unsaturated fatty acids
